superpathway of glucose and xylose degradation in Fusobacterium mortiferum ATCC 9817
Subsystem of Generated by homology with MetaCyc database (JunGeng/Microbiota-D3), a genome-scale metabolic model of Fusobacterium mortiferum ATCC 9817. It holds 6 reactions and 8 genes.

- 2-phospho-D-glycerate <=> 3-phospho-D-glycerate in the system. 2,3-bisphosphoglycerate-independent phosphoglycerate mutase;2,3-bisphosphoglycerate-dependent phosphoglycerate mutase;cofactor-independent phosphoglycerate mutase (EC 5.4.2.12), encoded by WP_040493540.1.
- ATP + 3-phospho-D-glycerate <=> ADP + 3-phospho-D-glyceroyl-phosphate in the system. phosphoglycerate kinase;3-phosphoglycerate kinase (EC 2.7.2.3), encoded by tpiA or C4N19_RS02470.
- D-glyceraldehyde 3-phosphate + NAD+ + phosphate <=> 3-phospho-D-glyceroyl-phosphate + NADH + H+ in the system. glyceraldehyde-3-phosphate dehydrogenase;NAD-dependent glyceraldehyde-3-phosphate dehydrogenase;NAD+-dependent glyceraldehyde-3-phosphate dehydrogenase;glyceraldehyde 3-phosphate dehydrogenase (EC 1.2.1.12), encoded by gap.
- D-erythrose 4-phosphate + D-xylulose 5-phosphate <=> beta-D-fructofuranose 6-phosphate + D-glyceraldehyde 3-phosphate in the system. transketolase;D-fructose 6-phosphate:D-glyceraldehyde-3-phosphate glycolaldehydetransferase (EC 2.2.1.1), encoded by C4N19_RS03750 or C4N19_RS05795.
- 2-phospho-D-glycerate <=> phosphoenolpyruvate + H2O in the system. enolase;phosphoglycerate enolase;phosphopyruvate hydratase (EC 4.2.1.11), encoded by eno.
- ADP + phosphoenolpyruvate + H+ => ATP + pyruvate in the system. pyruvate kinase (EC 2.7.1.40), encoded by pykF.

Genes: gap, WP_040493540.1, C4N19_RS03750, C4N19_RS05795, eno, tpiA, C4N19_RS02470, pykF